AGORA2 Lactobacillus crispatus MV 3A US: NAD metabolism
Organism: Lactobacillus crispatus MV 3A US
9 reactions and 9 genes.
Reactions are grouped by the subsystem they have in other AGORA2 strains.

1. NAD Kinase, EC 2.7.1.23
   ATP + NAD+ => ADP + H+ + NADP+  (cytoplasm)
   Genes: E6A57_RS03355 [WP_005718616.1] or HMPREF0508_RS07360
   Rhea 18632; KEGG R00104; MetaNetX MNXR101882

2. NAD kinase (dTTP), EC 2.7.1.23
   dTTP + NAD+ => dTDP + H+ + NADP+  (cytoplasm)
   Genes: HMPREF0508_RS07360 or E6A57_RS03355 [WP_005718616.1]
   MetaNetX MNXR94325

3. nicotinamide-nucleotide adenylyltransferase, EC 2.7.7.1, 2.7.7.18
   ATP + H+ + NMN => NAD+ + Diphosphate  (cytoplasm)
   Genes: HMPREF0508_RS08585
   Rhea 21363; KEGG R00137; MetaNetX MNXR95841

4. NMN phosphatase, EC 3.1.3.2
   ADP + H+ + NMN => ATP + N-Ribosylnicotinamide  (cytoplasm)
   Genes: HMPREF0508_RS06105
   MetaNetX MNXR4644

5. nicotinamidase, EC 3.5.1.19
   H2O + Nicotinamide => Nicotinate + Ammonium  (cytoplasm)
   Genes: HMPREF0508_RS03820
   MetaNetX MNXR83458

6. NAPRTase, EC 2.4.2.11
   H+ + Nicotinate + 5-Phospho-alpha-D-ribose 1-diphosphate => Nicotinate D-ribonucleotide + Diphosphate  (cytoplasm)
   Genes: E6A57_RS02715 [WP_005722468.1] or HMPREF0508_RS06750
   MetaNetX MNXR101910

7. Nicotinate-Nucleotide Adenylyltransferase, EC 2.7.7.1, 2.7.7.18
   ATP + H+ + Nicotinate D-ribonucleotide => Deamino-NAD+ + Diphosphate  (cytoplasm)
   Genes: 575597.3.1694.peg
   Rhea 22863; KEGG R03005; MetaNetX MNXR101978

8. NAD synthase (nh3), EC 6.3.1.5, 6.3.5.1
   ATP + Deamino-NAD+ + Ammonium => AMP + H+ + NAD+ + Diphosphate  (cytoplasm)
   Genes: 575597.3.1330.peg
   Rhea 21191; KEGG R00189; MetaNetX MNXR101897

9. Nicotinate-nucleotide dimethylbenzimidazole phosphoribosyltransferase, EC 2.4.2.21
   5,6-Dimethylbenzimidazole + Nicotinate D-ribonucleotide => N1-(5-Phospho-alpha-D-ribosyl)-5,6-dimethylbenzimidazole + H+ + Nicotinate  (cytoplasm)
   MetaNetX MNXR3837